487514.18 (emmamglass/ProbioticsAndWomensHealth): Pentose and glucuronate interconversions
Organism: Mycobacterium kyorinense
8 reactions and 23 genes.
The model file names no subsystems; reactions are grouped by the subsystem or pathway that their identifiers have in BiGG, VMH, KEGG or MetaCyc, so a group may be only a fragment of its pathway.
The model names genes by KEGG entries, such as spkc:KC8_04585. These are probably homologs, not this organism's own genes.

reaction | equation | compartment | EC | gene rule | PMID
2-Dehydro-3-deoxy-D-gluconate:NAD+ 5-oxidoreductase | 2-keto-3-deoxygluconate + NAD <=> 2,5-Diketo-3-deoxy-D-gluconate + NADH + H+ | cytosol | 1.1.1.125, 1.1.1.127 | spkc:KC8_04585 or mkn:MKAN_26895 or labp:FJ695_05565 or now:GBF35_26585 | -
2,5-dioxopentanoate:NADP+ 5-oxidoreductase | 2,5-Dioxopentanoate + H2O + NADP <=> NADPH + 2-Oxoglutarate + 2 H+ | cytosol | 1.2.1.26, 1.2.1.3 | myv:G155_01255 or mxe:MYXE_37550 or mdu:MDUV_09510 or myo:OEM_15090 or mxe:MYXE_47590 or mchi:AN480_09790 or mkn:MKAN_09825 or mxe:MYXE_06920 or bxe:Bxe_A0172 or mjl:Mjls_4776 or mnv:MNVI_19690 or mmi:MMAR_4322 | -
GALU | UTP + Glucose-1-phosphate <=> PPi + UDP-glucose | cytosol | 2.7.7.9 | mxe:MYXE_12810 or dao:Desac_2149 | -
2,3-cis-polyol(DPN) dehydrogenase (C3-5) | Xylitol + NAD <=> D-Lyxulose + NADH + H+ | cytosol | 1.1.1.9 | mfj:MFLOJ_31770 or bha:BH1951 | -
Xylulokinase | ATP + D-Lyxulose <=> ADP + H+ + D-Xylulose5-phosphate | cytosol | 2.7.1.17 | mnv:MNVI_25790 | -
2-Dehydro-3-Deoxy-D-Pentonate Glycolaldehyde-Lyase (Pyruvate-Forming) | 2-Dehydro-3-deoxy-D-xylonate <=> Glycolaldehyde + Pyruvate | cytosol | 4.1.2.28 | nmk:CHR53_12345 | -
D-xylose:NADP+ 1-oxidoreductase | beta-D-Xylose + NADP <=> D-Xylonolactone + NADPH + H+ | cytosol | 1.1.1.179 | hdl:HALDL1_11940 | -
D-xylose:NAD+ 1-oxidoreductase | NAD + beta-D-Xylose <=> NADH + H+ + D-Xylonolactone | cytosol | 1.1.1.121 | hdl:HALDL1_11940 | -